AGORA2 Helicobacter pylori Gambia94 24: Phenylpropanoid biosynthesis
Organism: Helicobacter pylori Gambia94 24
4 reactions and 2 genes.
Reactions are grouped by the subsystem they have in other AGORA2 strains.

1. Coniferyl aldehyde:NADP oxidoreductase
   Coniferaldehyde + Water + Nicotinamide adenine dinucleotide phosphate ⇌ Ferulate + 2 proton + Nicotinamide adenine dinucleotide phosphate - reduced  (cytoplasm)
   Genes: WP_000418335.1 or HPGAM_RS01320

2. Coniferyl aldehyde:NAD oxidoreductase
   Coniferaldehyde + Water + Nicotinamide adenine dinucleotide ⇌ Ferulate + 2 proton + Nicotinamide adenine dinucleotide - reduced  (cytoplasm)
   Genes: WP_000418335.1 or HPGAM_RS01320

3. sinapoyl aldehyde:NADP oxidoreductase
   Water + Nicotinamide adenine dinucleotide phosphate + Sinapaldehyde ⇌ 2 proton + Nicotinamide adenine dinucleotide phosphate - reduced + Sinapate  (cytoplasm)
   Genes: HPGAM_RS01320 or WP_000418335.1

4. sinapoyl aldehyde:NAD oxidoreductase
   Water + Nicotinamide adenine dinucleotide + Sinapaldehyde ⇌ 2 proton + Nicotinamide adenine dinucleotide - reduced + Sinapate  (cytoplasm)
   Genes: HPGAM_RS01320 or WP_000418335.1